PneurophiliaMK1 (maureencarey/paradigm): Phospholipid Biosynthesis
Organism: an organism or community that the file does not name
13 reactions and 9 genes.
The model file names no subsystems; reactions are grouped by the subsystem or pathway that their identifiers have in BiGG, VMH, KEGG or MetaCyc, so a group may be only a fragment of its pathway.

- ATP + 0.01 Phosphatidyl 1D myo inositol yeast specific -> ADP + H+ + 0.01 Phosphatidyl 1D myo 3 inositol yeast specific in the cytoplasm. 1 phosphatidylinositol 3 kinase  yeast specific, encoded by M153_10270003-t31_1-p1.
- ATP + 0.01 Phosphatidyl 1D myo 3 inositol yeast specific -> ADP + H+ + 0.01 1 Phosphatidyl D myo inositol 3 5 bisphosphate yeast specific in the cytoplasm. Phosphatidylinositol 3 phosphate 5 kinase  yeast specfic, encoded by M153_3750007133-t31_1-p1.
- H2O + 0.01 1 Phosphatidyl D myo inositol 3 5 bisphosphate yeast specific -> Phosphate + 0.01 Phosphatidyl 1D myo 3 inositol yeast specific in the cytoplasm. 1 phosphatidylinositol 3 5 bisphosphate 5 phosphatase  yeast specific, encoded by M153_19240002-t31_1-p1.
- 0.01 1 2 Diacylglycerol yeast specific + CDPcholine -> CMP + H+ + 0.01 Phosphatidylcholine yeast specific in the cytoplasm. Diacylglycerol cholinephosphotransferase  yeast specific, encoded by M153_320001940-t31_1-p1.
- 0.01 1 2 Diacylglycerol yeast specific + CDPethanolamine -> CMP + H+ + 0.01 Phosphatidylethanolamine yeast specific in the cytoplasm. Ethanolaminephosphotransferase  yeast specific, encoded by M153_320001940-t31_1-p1.
- CTP + H+ + 0.01 Phosphatidate yeast specific -> 0.01 CDPdiacylglycerol yeast specific + Diphosphate in the cytoplasm. CDP Diacylglycerol synthetase  yeast specific, encoded by M153_13780002107-t31_1-p1.
- 0.01 CDPdiacylglycerol yeast specific [cytoplasm] + Glycerol 3-phosphate [cytoplasm] -> CMP [cytoplasm] + H+ [cytoplasm] + 0.01 Phosphatidylglycerophosphate yeast specific [mitochondrion]. CDP diacylglycerol  serine O phosphatidyltransferae  yeast specific  mitochondrial, encoded by M153_123140001-t31_1-p1.
- ATP + 0.01 Phosphatidyl 1D myo inositol yeast specific -> ADP + H+ + 0.01 Phosphatidyl 1D myo 4 inositol yeast specific in the cytoplasm. Phosphatidylinositol 4 kinase  yeast specific, encoded by M153_3770007529-t31_1-p1 or M153_523000877-t31_1-p1.
- ATP + 0.01 Phosphatidyl 1D myo 4 inositol yeast specific -> ADP + H+ + 0.01 1 Phosphatidyl D myo inositol 4 5 bisphosphate yeast specific in the cytoplasm. Phosphatidylinositol 4 phosphate 5 kinase  yeast specfic, encoded by M153_3750007133-t31_1-p1.
- H2O + 0.01 1 Phosphatidyl D myo inositol 4 5 bisphosphate yeast specific -> Phosphate + 0.01 Phosphatidyl 1D myo 4 inositol yeast specific in the cytoplasm. 1 phosphatidylinositol 4 5 bisphosphate 5 phosphatase  yeast specific, encoded by M153_19240002-t31_1-p1.
- H+ + 0.01 Phosphatidylserine yeast specific -> CO2 + 0.01 Phosphatidylethanolamine yeast specific in the cytoplasm. Phosphatidylserine decarboxylase  yeast specific  Golgi, encoded by M153_2200026179-t31_1-p1.
- H+ + 0.01 Phosphatidylserine yeast specific -> CO2 + 0.01 Phosphatidylethanolamine yeast specific in the cytoplasm. Phosphatidylserine decarboxylase  yeast specific  mitochondrial, encoded by M153_2200026179-t31_1-p1.
- H+ + 0.01 Phosphatidylserine yeast specific -> CO2 + 0.01 Phosphatidylethanolamine yeast specific in the cytoplasm. Phosphatidylserine decarboxylase  yeast specific  vacuolar, encoded by M153_2200026179-t31_1-p1.